Cardiolipin Biosynthesis CL(16:0/18:2(9Z,11Z)/22:0/23:0) (SMP0206425)

Organism: Homo sapiens
Category: Metabolic

Summary:
Cardiolipin (CL) is an important component of the inner mitochondrial membrane where it constitutes about 20% of the total lipid composition. It is essential for the optimal function of numerous enzymes that are involved in mitochondrial energy metabolism (Wikipedia). Cardiolipin biosynthesis occurs mainly in the mitochondria, but there also exists an alternative synthesis route for CDP-diacylglycerol that takes place in the endoplasmic reticulum. This second route may supplement this pathway. All membrane-localized enzymes are coloured dark green in the image. First, dihydroxyacetone phosphate (or glycerone phosphate) from glycolysis is used by the cytosolic enzyme glycerol-3-phosphate dehydrogenase [NAD(+)] to synthesize sn-glycerol 3-phosphate. Second, the mitochondrial outer membrane enzyme glycerol-3-phosphate acyltransferase esterifies an acyl-group to the sn-1 position of sn-glycerol 3-phosphate to form 1-acyl-sn-glycerol 3-phosphate (lysophosphatidic acid or LPA). Third, the enzyme 1-acyl-sn-glycerol-3-phosphate acyltransferase converts LPA into phosphatidic acid (PA or 1,2-diacyl-sn-glycerol 3-phosphate) by esterifying an acyl-group to the sn-2 position of the glycerol backbone. PA is then transferred to the inner mitochondrial membrane to continue cardiolipin synthesis. Fourth, magnesium-dependent phosphatidate cytidylyltransferase catalyzes the conversion of PA into CDP-diacylglycerol. Fifth, CDP-diacylglycerol--glycerol-3-phosphate 3-phosphatidyltransferase synthesizes phosphatidylglycerophosphate (PGP). Sixth, phosphatidylglycerophosphatase and protein-tyrosine phosphatase dephosphorylates PGP to form phosphatidylglycerol (PG). Last, cardiolipin synthase catalyzes the synthesis of cardiolipin by transferring a phosphatidyl group from a second CDP-diacylglycerol to PG. It requires a divalent metal cation cofactor.

References:
PMID 16678169, PMID 21173190, PMID 22409430, PMID 16460752, PMID 24549054, PMID 7772607, PMID 14702039, PMID 17974005